# Nucleotide metabolism - Neptunomonas concharum
KEGG pathway ncu01232
Organism: Neptunomonas concharum (Prokaryotes > Bacteria > other Gammaproteobacteria > Neptunomonas)
Genes are placed on KEGG's reference pathway by orthology. The organism may not use every step.
Class: Pathway map

Deoxyribonucleotide biosynthesis, ADP/GDP/CDP/UDP => dATP/dGTP/dCTP/dUTP (module M00053, complete in this genome)
1) ADP => dADP. dADP + Thioredoxin disulfide + H2O <=> Thioredoxin + ADP (R02017, EC 1.17.4.1). Catalysed by ribonucleoside-diphosphate reductase alpha chain: nrdA (F0U83_04780); ribonucleoside-diphosphate reductase beta chain: nrdB (F0U83_04785).
2) dADP <=> dATP. ATP + dADP <=> ADP + dATP (R01137, EC 2.7.4.6). Catalysed by nucleoside-diphosphate kinase: F0U83_13540.
3) New starting compound: GDP => dGDP. dGDP + Thioredoxin disulfide + H2O <=> GDP + Thioredoxin (R02019, EC 1.17.4.1). Catalysed by ribonucleoside-diphosphate reductase alpha chain: nrdA; ribonucleoside-diphosphate reductase beta chain: nrdB.
4) dGDP <=> dGTP. ATP + dGDP <=> ADP + dGTP (R01857, EC 2.7.4.6). Catalysed by nucleoside-diphosphate kinase: F0U83_13540.
5) New starting compound: CDP => dCDP. dCDP + Thioredoxin disulfide + H2O <=> Thioredoxin + CDP (R02024, EC 1.17.4.1). Catalysed by ribonucleoside-diphosphate reductase alpha chain: nrdA; ribonucleoside-diphosphate reductase beta chain: nrdB.
6) dCDP <=> dCTP. ATP + dCDP <=> ADP + dCTP (R02326, EC 2.7.4.6). Catalysed by nucleoside-diphosphate kinase: F0U83_13540.
7) New starting compound: UDP <=> dUDP. dUDP + Thioredoxin disulfide + H2O <=> Thioredoxin + UDP (R02018, EC 1.17.4.1). Catalysed by ribonucleoside-diphosphate reductase alpha chain: nrdA; ribonucleoside-diphosphate reductase beta chain: nrdB.
8) dUDP <=> dUTP. ATP + dUDP <=> ADP + dUTP (R02331, EC 2.7.4.6). Catalysed by nucleoside-diphosphate kinase: F0U83_13540.

Pyrimidine deoxyribonucleotide biosynthesis, UDP => dTTP (module M00938, complete in this genome)
1) UDP <=> dUDP. Reaction R02018 (nrdA, nrdB), as in step 7 of module M00053.
2) dUDP <=> dUTP. Reaction R02331 (F0U83_13540), as in step 8 of module M00053.
3) dUTP => dUMP. dUTP + H2O <=> dUMP + Diphosphate (R02100, EC 3.6.1.23). Catalysed by dUTP diphosphatase: F0U83_14835.
4) dUMP => dTMP. dUMP + 5,10-Methylenetetrahydrofolate <=> Dihydrofolate + dTMP (R02101, EC 2.1.1.45). Catalysed by thymidylate synthase: F0U83_15885.
5) dTMP => dTDP. ATP + dTMP <=> ADP + dTDP (R02094, EC 2.7.4.9). Catalysed by dTMP kinase: F0U83_10135.
6) dTDP <=> dTTP. ATP + dTDP <=> ADP + dTTP (R02093, EC 2.7.4.6). Catalysed by nucleoside-diphosphate kinase: F0U83_13540.

Guanine ribonucleotide biosynthesis, IMP => GDP,GTP (module M00050, complete in this genome)
1) IMP => Xanthosine 5'-phosphate. IMP + NAD+ + H2O <=> Xanthosine 5'-phosphate + NADH + H+ (R01130, EC 1.1.1.205). Catalysed by IMP dehydrogenase: guaB (F0U83_04010).
2) Xanthosine 5'-phosphate => GMP. ATP + Xanthosine 5'-phosphate + Ammonia <=> AMP + Diphosphate + GMP (R01230, EC 6.3.5.2). Catalysed by GMP synthase (glutamine-hydrolysing): guaA (F0U83_04015). Alternatively: ATP + Xanthosine 5'-phosphate + L-Glutamine + H2O <=> AMP + Diphosphate + GMP + L-Glutamate (R01231, EC 6.3.5.2). Catalysed by GMP synthase (glutamine-hydrolysing): guaA.
3) GMP <=> GDP. ATP + GMP <=> ADP + GDP (R00332, EC 2.7.4.8). Catalysed by guanylate kinase: F0U83_16280.
4) GDP <=> GTP. ATP + GDP <=> ADP + GTP (R00330, EC 2.7.4.6). Catalysed by nucleoside-diphosphate kinase: F0U83_13540.

Pyrimidine ribonucleotide biosynthesis, UMP => UDP/UTP,CDP/CTP (module M00052, complete in this genome)
1) UMP <=> UDP. ATP + UMP <=> ADP + UDP (R00158, EC 2.7.4.22). Catalysed by uridylate kinase: pyrH (F0U83_02770).
2) UDP <=> UTP. ATP + UDP <=> ADP + UTP (R00156, EC 2.7.4.6). Catalysed by nucleoside-diphosphate kinase: F0U83_13540.
3) UTP => CTP. ATP + UTP + Ammonia <=> ADP + Orthophosphate + CTP (R00571, EC 6.3.4.2). Catalysed by CTP synthase: F0U83_02845. Alternatively: ATP + UTP + L-Glutamine + H2O <=> ADP + Orthophosphate + CTP + L-Glutamate (R00573, EC 6.3.4.2). Catalysed by CTP synthase: F0U83_02845.
4) CTP <=> CDP. ATP + CDP <=> ADP + CTP (R00570, EC 2.7.4.6). Catalysed by nucleoside-diphosphate kinase: F0U83_13540.

Adenine ribonucleotide degradation, AMP => Urate (module M00958, complete in this genome)
1) AMP => IMP. Reaction R00181. No gene is listed for this step.
2) IMP => Inosine. IMP + H2O <=> Inosine + Orthophosphate (R01126, EC 3.1.3.5, 3.1.3.-). Catalysed by 5'/3'-nucleotidase: surE (F0U83_02865); 5'-nucleotidase / UDP-sugar diphosphatase: nadN (F0U83_06695); GMP/IMP 5'-nucleotidase: F0U83_16110.
3) From the substrate of step 1: AMP => Adenosine. AMP + H2O <=> Adenosine + Orthophosphate (R00183, EC 3.1.3.5). Catalysed by 5'/3'-nucleotidase: surE; 5'-nucleotidase / UDP-sugar diphosphatase: nadN.
4) Adenosine => Inosine. Adenosine + H2O <=> Inosine + Ammonia (R01560, EC 3.5.4.4). Catalysed by purine-nucleoside/S-methyl-5'-thioadenosine phosphorylase / adenosine deaminase: pgeF (F0U83_15455).
5) Inosine <=> Hypoxanthine. Inosine + Orthophosphate <=> Hypoxanthine + alpha-D-Ribose 1-phosphate (R01863, EC 2.4.2.1). Catalysed by purine-nucleoside/S-methyl-5'-thioadenosine phosphorylase / adenosine deaminase: pgeF; purine/pyrimidine-nucleoside phosphorylase: F0U83_01635.
6) Hypoxanthine => Xanthine. Hypoxanthine + NAD+ + H2O <=> Xanthine + NADH + H+ (R01768, EC 1.17.1.4). Catalysed by xanthine dehydrogenase small subunit: xdhA (F0U83_10345); xanthine dehydrogenase large subunit: xdhB (F0U83_10350).
7) Xanthine => Urate. Xanthine + NAD+ + H2O <=> Urate + NADH + H+ (R02103, EC 1.17.1.4). Catalysed by xanthine dehydrogenase small subunit: xdhA; xanthine dehydrogenase large subunit: xdhB.

Adenine ribonucleotide biosynthesis, IMP => ADP,ATP (module M00049, complete in this genome)
1) IMP => N6-(1,2-Dicarboxyethyl)-AMP. GTP + IMP + L-Aspartate <=> GDP + Orthophosphate + N6-(1,2-Dicarboxyethyl)-AMP (R01135, EC 6.3.4.4). Catalysed by adenylosuccinate synthase: F0U83_13595.
2) N6-(1,2-Dicarboxyethyl)-AMP => AMP. N6-(1,2-Dicarboxyethyl)-AMP <=> Fumarate + AMP (R01083, EC 4.3.2.2). Catalysed by adenylosuccinate lyase: purB (F0U83_07465).
3) AMP <=> ADP. ATP + AMP <=> 2 ADP (R00127, EC 2.7.4.3). Catalysed by adenylate kinase: F0U83_13340.
4) ADP <=> ATP. ATP + NDP <=> ADP + Nucleoside triphosphate (R00331, EC 2.7.4.6). Catalysed by nucleoside-diphosphate kinase: F0U83_13540.

Guanine ribonucleotide degradation, GMP => Urate (module M00959, complete in this genome)
1) GMP => Guanosine. GMP + H2O <=> Guanosine + Orthophosphate (R01227, EC 3.1.3.5, 3.1.3.-). Catalysed by 5'/3'-nucleotidase: surE; 5'-nucleotidase / UDP-sugar diphosphatase: nadN; GMP/IMP 5'-nucleotidase: F0U83_16110.
2) Guanosine <=> Guanine. Guanosine + Orthophosphate <=> Guanine + alpha-D-Ribose 1-phosphate (R02147, EC 2.4.2.1). Catalysed by purine-nucleoside/S-methyl-5'-thioadenosine phosphorylase / adenosine deaminase: pgeF; purine/pyrimidine-nucleoside phosphorylase: F0U83_01635.
3) Guanine => Xanthine. Guanine + H2O <=> Xanthine + Ammonia (R01676, EC 3.5.4.3). Catalysed by guanine deaminase: guaD (F0U83_10360).
4) Xanthine => Urate. Reaction R02103 (xdhA, xdhB), as in step 7 of module M00958.

Further reactions
AMP => Adenine. AMP + H2O <=> Adenine + D-Ribose 5-phosphate (R00182, EC 3.2.2.4). Catalysed by pyrimidine/purine-5'-nucleotide nucleosidase: F0U83_05080.
Adenine <=> AMP. AMP + Diphosphate <=> Adenine + 5-Phospho-alpha-D-ribose 1-diphosphate (R00190, EC 2.4.2.7). Catalysed by adenine phosphoribosyltransferase: F0U83_10810.
Adenine => Hypoxanthine. Adenine + H2O <=> Hypoxanthine + Ammonia (R01244, EC 3.5.4.2). Catalysed by adenine deaminase: F0U83_16880.
Hypoxanthine => IMP. IMP + Diphosphate <=> Hypoxanthine + 5-Phospho-alpha-D-ribose 1-diphosphate (R01132, EC 2.4.2.8). Catalysed by hypoxanthine phosphoribosyltransferase: F0U83_13155.
dGTP => Deoxyguanosine. dGTP + H2O <=> Deoxyguanosine + Triphosphate (R01856, EC 3.1.5.1). Catalysed by dGTPase: F0U83_11510.
dGMP => Deoxyguanosine. dGMP + H2O <=> Deoxyguanosine + Orthophosphate (R01968, EC 3.1.3.5). Catalysed by 5'/3'-nucleotidase: surE; 5'-nucleotidase / UDP-sugar diphosphatase: nadN.
Guanine => GMP. GMP + Diphosphate <=> Guanine + 5-Phospho-alpha-D-ribose 1-diphosphate (R01229, EC 2.4.2.22, 2.4.2.8). Catalysed by hypoxanthine phosphoribosyltransferase: F0U83_13155; xanthine phosphoribosyltransferase: F0U83_16870.
dGMP <=> dGDP. ATP + dGMP <=> ADP + dGDP (R02090, EC 2.7.4.8). Catalysed by guanylate kinase: F0U83_16280.
CMP => Cytosine. CMP + H2O <=> Cytosine + D-Ribose 5-phosphate (R00510, EC 3.2.2.10). Catalysed by pyrimidine/purine-5'-nucleotide nucleosidase: F0U83_05080.
Uracil => UMP. UMP + Diphosphate <=> Uracil + 5-Phospho-alpha-D-ribose 1-diphosphate (R00966, EC 2.4.2.9). Catalysed by uracil phosphoribosyltransferase: F0U83_13150; pyrimidine operon attenuation protein / uracil phosphoribosyltransferase: pyrR (F0U83_01470).
UMP => Uridine. UMP + H2O <=> Uridine + Orthophosphate (R00963, EC 3.1.3.5). Catalysed by 5'/3'-nucleotidase: surE; 5'-nucleotidase / UDP-sugar diphosphatase: nadN.
UMP => Uracil. UMP + H2O <=> Uracil + D-Ribose 5-phosphate (R12955, EC 3.2.2.10). Catalysed by pyrimidine/purine-5'-nucleotide nucleosidase: F0U83_05080.
Uridine <=> Uracil. Uridine + Orthophosphate <=> Uracil + alpha-D-Ribose 1-phosphate (R01876, EC 2.4.2.2). Catalysed by purine/pyrimidine-nucleoside phosphorylase: F0U83_01635.
CMP => Cytidine. CMP + H2O <=> Cytidine + Orthophosphate (R00511, EC 3.1.3.5). Catalysed by 5'/3'-nucleotidase: surE; 5'-nucleotidase / UDP-sugar diphosphatase: nadN.
CMP <=> CDP. ATP + CMP <=> ADP + CDP (R00512, EC 2.7.4.25). Catalysed by CMP/dCMP kinase: F0U83_04185.
Cytidine <=> Cytosine. Cytidine + Orthophosphate <=> Cytosine + alpha-D-Ribose 1-phosphate (R02296, EC 2.4.2.2). Catalysed by purine/pyrimidine-nucleoside phosphorylase: F0U83_01635.
dUMP => dUDP. ATP + dUMP <=> ADP + dUDP (R02098, EC 2.7.4.9). Catalysed by dTMP kinase: F0U83_10135.
dUMP => Deoxyuridine. dUMP + H2O <=> Deoxyuridine + Orthophosphate (R02102, EC 3.1.3.5). Catalysed by 5'/3'-nucleotidase: surE; 5'-nucleotidase / UDP-sugar diphosphatase: nadN.
dCMP => Deoxycytidine. dCMP + H2O <=> Deoxycytidine + Orthophosphate (R01664, EC 3.1.3.5). Catalysed by 5'/3'-nucleotidase: surE; 5'-nucleotidase / UDP-sugar diphosphatase: nadN.
dCMP <=> dCDP. ATP + dCMP <=> ADP + dCDP (R01665, EC 2.7.4.25). Catalysed by CMP/dCMP kinase: F0U83_04185.
dCTP => dUTP. dCTP + H2O <=> dUTP + Ammonia (R02325, EC 3.5.4.13). Catalysed by dCTP deaminase: F0U83_11230.
dTMP => Thymidine. dTMP + H2O <=> Thymidine + Orthophosphate (R01569, EC 3.1.3.5). Catalysed by 5'/3'-nucleotidase: surE; 5'-nucleotidase / UDP-sugar diphosphatase: nadN.
dTMP => Thymine. dTMP + H2O <=> Thymine + 2-Deoxy-D-ribose 1-phosphate (R12956, EC 3.2.2.10). Catalysed by pyrimidine/purine-5'-nucleotide nucleosidase: F0U83_05080.
Thymidine <=> Thymine. Thymidine + Orthophosphate <=> Thymine + 2-Deoxy-D-ribose 1-phosphate (R01570, EC 2.4.2.2, 2.4.2.4). Catalysed by thymidine phosphorylase: F0U83_12000; purine/pyrimidine-nucleoside phosphorylase: F0U83_01635.
dTTP => dTMP. dTTP + H2O <=> dTMP + Diphosphate (R11323, EC 3.6.1.9, 3.6.1.-). Catalysed by nucleoside triphosphate diphosphatase: mazG (F0U83_13355); nucleoside triphosphate pyrophosphatase: F0U83_12470.
Adenosine <=> Adenine. Adenosine + Orthophosphate <=> Adenine + alpha-D-Ribose 1-phosphate (R01561, EC 2.4.2.1). Catalysed by purine-nucleoside/S-methyl-5'-thioadenosine phosphorylase / adenosine deaminase: pgeF; purine/pyrimidine-nucleoside phosphorylase: F0U83_01635.
Xanthine => Xanthosine 5'-phosphate. Xanthosine 5'-phosphate + Diphosphate <=> Xanthine + 5-Phospho-alpha-D-ribose 1-diphosphate (R02142, EC 2.4.2.22, 2.4.2.8). Catalysed by hypoxanthine phosphoribosyltransferase: F0U83_13155; xanthine phosphoribosyltransferase: F0U83_16870.
Xanthosine 5'-phosphate => Xanthosine. Xanthosine 5'-phosphate + H2O <=> Xanthosine + Orthophosphate (R02719, EC 3.1.3.5). Catalysed by 5'/3'-nucleotidase: surE; 5'-nucleotidase / UDP-sugar diphosphatase: nadN.
Xanthosine <=> Xanthine. Xanthosine + Orthophosphate <=> Xanthine + alpha-D-Ribose 1-phosphate (R02297, EC 2.4.2.1). Catalysed by purine/pyrimidine-nucleoside phosphorylase: F0U83_01635.
ATP => AMP. ATP + H2O <=> AMP + Diphosphate (R00087, EC 3.6.1.9). Catalysed by nucleoside triphosphate diphosphatase: mazG.
GTP => GMP. GTP + H2O <=> GMP + Diphosphate (R00426, EC 3.6.1.9). Catalysed by nucleoside triphosphate diphosphatase: mazG.
UTP => UMP. UTP + H2O <=> UMP + Diphosphate (R00662, EC 3.6.1.9, 3.6.1.-). Catalysed by nucleoside triphosphate diphosphatase: mazG; nucleoside triphosphate pyrophosphatase: F0U83_12470; UTP pyrophosphatase: F0U83_13670.
CTP => CMP. CTP + H2O <=> CMP + Diphosphate (R00515, EC 3.6.1.9, 3.6.1.-). Catalysed by nucleoside triphosphate diphosphatase: mazG; nucleoside triphosphate pyrophosphatase: F0U83_12470.
XTP => Xanthosine 5'-phosphate. XTP + H2O <=> Xanthosine 5'-phosphate + Diphosphate (R02720, EC 3.6.1.66). Catalysed by XTP/dITP diphosphohydrolase: rdgB (F0U83_01415).
dIDP <=> dITP. ATP + dIDP <=> ADP + dITP (R03530, EC 2.7.4.6). Catalysed by nucleoside-diphosphate kinase: F0U83_13540.
dITP => 2'-Deoxyinosine 5'-phosphate. dITP + H2O <=> 2'-Deoxyinosine 5'-phosphate + Diphosphate (R03531, EC 3.6.1.66). Catalysed by XTP/dITP diphosphohydrolase: rdgB.
2'-Deoxyinosine 5'-phosphate => Deoxyinosine. 2'-Deoxyinosine 5'-phosphate + H2O <=> Deoxyinosine + Orthophosphate (R12958, EC 3.1.3.5). Catalysed by 5'/3'-nucleotidase: surE; 5'-nucleotidase / UDP-sugar diphosphatase: nadN.
IDP <=> ITP. ATP + IDP <=> ADP + ITP (R00722, EC 2.7.4.6). Catalysed by nucleoside-diphosphate kinase: F0U83_13540.
dAMP <=> dADP. ATP + dAMP <=> ADP + dADP (R01547, EC 2.7.4.3). Catalysed by adenylate kinase: F0U83_13340.
dAMP => Deoxyadenosine. dAMP + H2O <=> Deoxyadenosine + Orthophosphate (R02088, EC 3.1.3.5). Catalysed by 5'/3'-nucleotidase: surE; 5'-nucleotidase / UDP-sugar diphosphatase: nadN.

Modules complete in this genome
Adenine ribonucleotide biosynthesis, IMP => ADP,ATP (M00049)
Guanine ribonucleotide biosynthesis, IMP => GDP,GTP (M00050)
Pyrimidine ribonucleotide biosynthesis, UMP => UDP/UTP,CDP/CTP (M00052)
Deoxyribonucleotide biosynthesis, ADP/GDP/CDP/UDP => dATP/dGTP/dCTP/dUTP (M00053)
Pyrimidine deoxyribonucleotide biosynthesis, UDP => dTTP (M00938)
Guanine ribonucleotide degradation, GMP => Urate (M00959)
Adenine ribonucleotide degradation, AMP => Urate (M00958)
